One subsystem of Path2Models BMID000000140933, a genome-scale metabolic model of Mycobacterium tuberculosis (strain F11): 19 reactions and 41 genes.
The model assigns no subsystems; reactions are grouped by the KEGG pathway of their KEGG reaction, so a group may be only a fragment of its pathway. Arrows are two-way because the pipeline did not curate directions.

1. Acetyl-CoA:acetyl-CoA C-acetyltransferase, EC 2.3.1.16, 2.3.1.9
   CoA + acetoacetyl-CoA(4-) ⇌ 2 acetyl-CoA(4-)  (intracellular)
   Genes: TBFG_10246 or TBFG_10876 or TBFG_10932 or TBFG_11092 or TBFG_11158 or TBFG_11355 or TBFG_11895 or TBFG_13556 or TBFG_13579 or TBFG_13589
   KEGG R00238

2. 1-Deoxy-D-xylulose-5-phosphate pyruvate-lyase (carboxylating), EC 2.2.1.7
   H(+) + pyruvate + D-glyceraldehyde 3-phosphate ⇌ CO(2) + 1-deoxy-D-xylulose 5-phosphate(2-)  (intracellular)
   Genes: TBFG_12697 or TBFG_13415 or MetaCyc_GH7I_2726_MONOMER or MetaCyc_GH7I_3447_MONOMER
   KEGG R05636

3. 1-Deoxy-D-xylulose-5-phosphate isomeroreductase, EC 1.1.1.267
   H(+) + NADPH + 1-deoxy-D-xylulose 5-phosphate(2-) ⇌ 2-C-methyl-D-erythritol 4-phosphate(2-) + NADP(+)  (intracellular)
   Genes: TBFG_12886 or MetaCyc_GH7I_2915_MONOMER
   KEGG R05688

4. CTP: 2-C-Methyl-D-erythritol 4-phosphate cytidylyltransferase, EC 2.7.7.60
   H(+) + diphosphate(3-) + 4-CDP-2-C-methyl-D-erythritol(2-) ⇌ H(+) + 2-C-methyl-D-erythritol 4-phosphate(2-) + CTP(3-)  (intracellular)
   Genes: TBFG_13615 or MetaCyc_GH7I_3647_MONOMER
   KEGG R05633

5. dimethyallyl diphosphate:NADP+ oxidoreductase, EC 1.17.1.2
   Dimethylallyl diphosphate + H2O + NADP(+) ⇌ H(+) + NADPH + 1-hydroxy-2-methyl-2-(E)-butenyl 4-diphosphate  (intracellular)
   Genes: TBFG_11132 or TBFG_13416 or MetaCyc_GH7I_3448_MONOMER or MetaCyc_GH7I_1149_MONOMER
   KEGG R07219

6. (E)-4-hydroxy-3-methylbut-2-en-1-yl-diphosphate:oxidized ferredoxin oxidoreductase (hydrating), EC 1.17.7.1
   H(+) + 2-C-methyl-D-erythritol 2,4-cyclic diphosphate(2-) + 2 reduced ferredoxin ⇌ 2 oxidized ferredoxin + H2O + 1-hydroxy-2-methyl-2-(E)-butenyl 4-diphosphate  (intracellular)
   Genes: TBFG_12884 or MetaCyc_GH7I_2913_MONOMER
   KEGG R08689

7. R08210, EC 1.17.1.2
   Dimethylallyl diphosphate + H2O + NAD(+) ⇌ H(+) + NADH(2-) + 1-hydroxy-2-methyl-2-(E)-butenyl 4-diphosphate  (intracellular)
   Genes: TBFG_11132 or TBFG_13416
   KEGG R08210

8. isopentenyl-diphosphate:NAD(P)+ oxidoreductase, EC 1.17.1.2
   H2O + NADP(+) + Isopentenyl diphosphate ⇌ H(+) + NADPH + 1-hydroxy-2-methyl-2-(E)-butenyl 4-diphosphate  (intracellular)
   Genes: TBFG_11132 or TBFG_13416 or MetaCyc_GH7I_3448_MONOMER or MetaCyc_GH7I_1149_MONOMER
   KEGG R05884

9. isopentenyl-diphosphate:NAD+ oxidoreductase, EC 1.17.1.2
   H2O + NAD(+) + Isopentenyl diphosphate ⇌ H(+) + NADH(2-) + 1-hydroxy-2-methyl-2-(E)-butenyl 4-diphosphate  (intracellular)
   Genes: TBFG_11132 or TBFG_13416
   KEGG R08209

10. ATP:4-(Cytidine 5'-diphospho)-2-C-methyl-D-erythritol 2-phosphotransferase, EC 2.7.1.148
   H(+) + 4-CDP-2-C-methyl-D-erythritol 2-phosphate + ADP ⇌ 4-CDP-2-C-methyl-D-erythritol(2-) + ATP  (intracellular)
   Genes: TBFG_11030 or MetaCyc_GH7I_1045_MONOMER
   KEGG R05634

11. 2-Phospho-4-(cytidine 5'-diphospho)-2-C-methyl-D-erythritol CMP-lyase (cyclizing), EC 4.6.1.12
   4-CDP-2-C-methyl-D-erythritol 2-phosphate ⇌ 2-C-methyl-D-erythritol 2,4-cyclic diphosphate(2-) + CMP  (intracellular)
   Genes: TBFG_13614 or MetaCyc_GH7I_3646_MONOMER
   KEGG R05637

12. Isopentenyl-diphosphate delta3-delta2-isomerase, EC 5.3.3.2
   Dimethylallyl diphosphate ⇌ Isopentenyl diphosphate  (intracellular)
   Genes: TBFG_11763 or MetaCyc_GH7I_1786_MONOMER
   KEGG R01123

13. GPPSYN-RXN, EC 2.5.1.1, 2.5.1.10, 2.5.1.29
   Dimethylallyl diphosphate + Isopentenyl diphosphate ⇌ Geranyl diphosphate + diphosphate(3-)  (intracellular)
   Genes: TBFG_12201 or TBFG_13417 or TBFG_13433
   KEGG R01658

14. Z-farnesyl diphosphate synthase, EC 2.5.1.68
   3 H(+) + Geranyl diphosphate + Isopentenyl diphosphate ⇌ diphosphate(3-) + (2Z,6E)-Farnesyl diphosphate  (intracellular)
   Genes: TBFG_11104
   KEGG R08528

15. (2Z,6E)-farnesyl-diphosphate:isopentenyl-diphosphate farnesylcistransferase (adding 7 isopentenyl units), EC 2.5.1.86
   7 Isopentenyl diphosphate + (2Z,6E)-Farnesyl diphosphate ⇌ 7 diphosphate(3-) + ω, mono-trans,octa-cis-decaprenyl diphosphate  (intracellular)
   Genes: TBFG_12387
   KEGG R09244

16. Geranyl-diphosphate:isopentenyl-diphosphate geranyltrans-transferase, EC 2.5.1.1, 2.5.1.10, 2.5.1.29
   Geranyl diphosphate + Isopentenyl diphosphate ⇌ diphosphate(3-) + Farnesyl diphosphate  (intracellular)
   Genes: TBFG_12201 or TBFG_13417 or TBFG_13433
   KEGG R02003

17. trans,trans-Farnesyl-diphosphate:isopentenyl-diphosphate farnesyltranstransferase, EC 2.5.1.29
   Farnesyl diphosphate + Isopentenyl diphosphate ⇌ diphosphate(3-) + Geranylgeranyl diphosphate  (intracellular)
   Genes: TBFG_12201 or TBFG_13417 or TBFG_13433 or MetaCyc_GH7I_2220_MONOMER
   KEGG R02061

18. (2E,6E)-farnesyl-diphosphate:isopentenyl-diphosphate farnesyltranstransferase (adding 4 isopentenyl units), EC 2.5.1.30
   Farnesyl diphosphate + 4 Isopentenyl diphosphate ⇌ 4 diphosphate(3-) + all-trans-Heptaprenyl diphosphate  (intracellular)
   Genes: TBFG_10572 or TBFG_11007
   KEGG R09247

19. (2E,6E)-farnesyl-diphosphate:isopentenyl-diphosphate cistransferase (adding 8 isopentenyl units), EC 2.5.1.31
   Farnesyl diphosphate + 8 Isopentenyl diphosphate ⇌ 8 diphosphate(3-) + Undecaprenyl diphosphate  (intracellular)
   Genes: MetaCyc_GH7I_2408_MONOMER or MetaCyc_GH7I_2425_MONOMER or MetaCyc_GH7I_2426_MONOMER
   KEGG R06447

Genes: TBFG_10246, TBFG_10876, TBFG_10932, TBFG_11092, TBFG_11158, TBFG_11355, TBFG_11895, TBFG_13556, TBFG_13579, TBFG_13589, TBFG_12697, TBFG_13415, MetaCyc_GH7I_2726_MONOMER, MetaCyc_GH7I_3447_MONOMER, TBFG_12886, MetaCyc_GH7I_2915_MONOMER, TBFG_13615, MetaCyc_GH7I_3647_MONOMER, TBFG_11030, MetaCyc_GH7I_1045_MONOMER, TBFG_13614, MetaCyc_GH7I_3646_MONOMER, TBFG_12884, MetaCyc_GH7I_2913_MONOMER, TBFG_11132, TBFG_13416, MetaCyc_GH7I_3448_MONOMER, MetaCyc_GH7I_1149_MONOMER, TBFG_11763, MetaCyc_GH7I_1786_MONOMER, TBFG_12201, TBFG_13417, TBFG_13433, TBFG_11104, MetaCyc_GH7I_2220_MONOMER, TBFG_10572, TBFG_11007, TBFG_12387, MetaCyc_GH7I_2408_MONOMER, MetaCyc_GH7I_2425_MONOMER, MetaCyc_GH7I_2426_MONOMER

Subsystem: Terpenoid backbone biosynthesis